Nitrogen metabolism - Mannheimia haemolytica D153
KEGG pathway mhae00910
Organism: Mannheimia haemolytica D153 (Prokaryotes > Bacteria > other Gammaproteobacteria > Mannheimia)
Genes are placed on KEGG's reference pathway by orthology. The organism may not use every step.
Class: Metabolism > Energy metabolism

Dissimilatory nitrate reduction, nitrate => ammonia (module M00530, partly present):
1) Nitrate => Nitrite. Nitrite + Acceptor + H2O <=> Nitrate + Reduced acceptor (R00798, EC 1.7.99.-). Catalysed by nitrate reductase (cytochrome): F382_09590; nitrate reductase (cytochrome), electron transfer subunit: F382_09605. Alternatively: 2 Ferrocytochrome + Nitrate <=> 2 Ferricytochrome + Nitrite + H2O (R03071, EC 1.9.6.1). Catalysed by nitrate reductase (cytochrome): F382_09590.
2) Nitrite => Ammonia. Ammonia + 2 H2O + 6 Ferricytochrome c <=> Nitrite + 6 Ferrocytochrome c + 6 H+ (R05712, EC 1.7.2.2). Catalysed by nitrite reductase (cytochrome c-552): nrfA (F382_10675).

Further reactions:
- Ammonia => L-Glutamine. ATP + L-Glutamate + Ammonia <=> ADP + Orthophosphate + L-Glutamine (R00253, EC 6.3.1.2). Catalysed by glutamine synthetase: glnA (F382_09230).
- L-Glutamate <=> Ammonia. L-Glutamate + NADP+ + H2O <=> 2-Oxoglutarate + Ammonia + NADPH + H+ (R00248, EC 1.4.1.4). Catalysed by glutamate dehydrogenase (NADP+): F382_00620.
- CO2 => HCO3-. HCO3- + H+ <=> CO2 + H2O (R10092, EC 4.2.1.1). Catalysed by carbonic anhydrase: F382_01290; carbonic anhydrase: F382_12595, F382_12600.
